Propanoate metabolism in Lactobacillus johnsonii
Subsystem of Lactobacillus johnsonii strain 117q (Tjmoutinho/Lactobacillus), a genome-scale metabolic model of Lactobacillus johnsonii. It holds 6 reactions and 9 genes.
The model file names no subsystems; reactions are grouped by the subsystem or pathway that their identifiers have in BiGG, VMH, KEGG or MetaCyc, so a group may be only a fragment of its pathway.

1. (S)-2-Methyl-3-oxopropanoyl-CoA:pyruvate carboxyltransferase (rxn00678_c), EC 2.1.3.1
   Pyruvate + D-methylmalonyl-CoA <-> Oxaloacetate + Propionyl-CoA  (cytosol)
   Genes: 33959_._331_._peg_._759

2. Malonyl-CoA:pyruvate carboxytransferase (rxn00258_c), EC 2.1.3.1
   Pyruvate + Malonyl-CoA <-> Acetyl-CoA + Oxaloacetate  (cytosol)
   Genes: 33959_._331_._peg_._759

3. propanoyl-CoA:phosphate propanoyltransferase (rxn00670_c), EC 2.3.1.-, 2.3.1.222, 2.3.1.8
   Phosphate + Propionyl-CoA <-> CoA + Propionyl phosphate  (cytosol)
   Genes: 33959_._331_._peg_._508

4. ATP:propanoate phosphotransferase (rxn00985_c), EC 2.7.2.1, 2.7.2.15
   ATP + Propionate <-> ADP + Propionyl phosphate  (cytosol)
   Genes: 33959_._331_._peg_._480 or 33959_._331_._peg_._670

5. 3-oxopropanoate:NADP+ oxidoreductase (CoA-malonylating) (rxn00532_c), EC 1.2.1.-, 1.2.1.18, 1.2.1.75
   NADP + CoA + 3-Oxopropanoate <-> NADPH + H+ + Malonyl-CoA  (cytosol)
   Genes: 33959_._331_._peg_._959

6. 2-Hydroxybutyrate:NAD+ oxidoreductase (rxn00741_c), EC 1.1.1.27
   NAD + 2-Hydroxybutyrate <-> NADH + H+ + 2-Oxobutyrate  (cytosol)
   Genes: 33959_._331_._peg_._1171 or 33959_._331_._peg_._1857 or 33959_._331_._peg_._279 or 33959_._331_._peg_._818

Genes: 33959_._331_._peg_._759, 33959_._331_._peg_._959, 33959_._331_._peg_._508, 33959_._331_._peg_._480, 33959_._331_._peg_._670, 33959_._331_._peg_._1171, 33959_._331_._peg_._1857, 33959_._331_._peg_._279, 33959_._331_._peg_._818